Valine, leucine, and isoleucine metabolism in Arthrobacter crystallopoietes DSM 20117
Subsystem of EMBL GEMs Arthrobacter crystallopoietes DSM 20117, a genome-scale metabolic model of Arthrobacter crystallopoietes DSM 20117. It holds 19 reactions and 19 genes.
The model file names no subsystems; reactions are grouped by the subsystem or pathway that their identifiers have in BiGG, VMH, KEGG or MetaCyc, so a group may be only a fragment of its pathway.

reaction | equation | compartment | EC | gene rule | PMID
3-hydroxyisobutyryl-CoA hydrolase | H2O + (S)-3-Hydroxyisobutyryl-CoA -> CoA + H+ + 3-Hydroxy-2-methylpropanoate | cytosol | 3.1.2.4 | WP_074701139.1 | -
3-hydroxyisobutyrate dehydrogenase | NAD+ + 3-Hydroxy-2-methylpropanoate -> H+ + NADH + (S)-Methylmalonate semialdehyde | cytosol | 1.1.1.35 | - | -
Acetolactate synthase | H+ + 2 Pyruvate -> (S)-2-Acetolactate + CO2 | cytosol | 2.2.1.6 | WP_074701969.1 and WP_074701971.1 | -
Ketol-acid reductoisomerase (2,3-dihydroxy-3-methylbutanoate) | (R)-2,3-Dihydroxy-3-methylbutanoate + NADP+ <-> (S)-2-Acetolactate + H+ + NADPH | cytosol | 1.1.1.86 | WP_074701972.1 | -
Acyl CoA dehydrogenase  isobutyryl CoA | O2 + 2 Isobutyryl-CoA -> 2 H2O + 2 2-Methylprop-2-enoyl-CoA | cytosol | 1.3.99.2 | WP_074700116.1 or WP_074702387.1 or WP_074702735.1 | -
Dihydroxy-acid dehydratase (2,3-dihydroxy-3-methylbutanoate) | (R)-2,3-Dihydroxy-3-methylbutanoate -> 3-Methyl-2-oxobutanoate + H2O | cytosol | 4.2.1.9 | WP_074701968.1 | -
2-isopropylmalate synthase | 3-Methyl-2-oxobutanoate + Acetyl-CoA + H2O -> 3-Carboxy-3-hydroxy-4-methylpentanoate + CoA + H+ | cytosol | 2.3.3.13 | WP_074702321.1 | -
2-isopropylmalate hydratase | 2-Isopropylmaleate + H2O <-> 3-Carboxy-3-hydroxy-4-methylpentanoate | cytosol | 4.2.1.33 | WP_074703467.1 or (WP_074701998.1 and WP_074703369.1) or (WP_074703467.1 and WP_074703631.1) | -
Valine transaminase | 2-Oxoglutarate + L-Valine <-> 3-Methyl-2-oxobutanoate + L-Glutamate | cytosol | 2.6.1.6 | WP_074701983.1 or WP_083339693.1 | -
Isoleucine transaminase | 2-Oxoglutarate + L-Isoleucine <-> (S)-3-Methyl-2-oxopentanoate + L-Glutamate | cytosol | 2.6.1.42 | WP_074701983.1 or WP_083339693.1 | -
Leucine transaminase | 2-Oxoglutarate + L-Leucine <-> 4-Methyl-2-oxopentanoate + L-Glutamate | cytosol | 2.6.1.67 | WP_074701983.1 | -
Leucine transaminase (irreversible) | 4-Methyl-2-oxopentanoate + L-Glutamate -> 2-Oxoglutarate + L-Leucine | cytosol | 2.6.1.67 | WP_083339693.1 | -
3-isopropylmalate dehydrogenase | 3-Carboxy-2-hydroxy-4-methylpentanoate + NAD+ -> 3-Carboxy-4-methyl-2-oxopentanoate + H+ + NADH | cytosol | 1.1.1.85 | WP_074700746.1 or WP_074701982.1 or WP_074703468.1 | -
2-Oxo-4-methyl-3-carboxypentanoate decarboxylation | 3-Carboxy-4-methyl-2-oxopentanoate + H+ -> 4-Methyl-2-oxopentanoate + CO2 | cytosol | 1.1.1.85 | WP_074700746.1 or WP_074703468.1 (can also be spontaneous) | -
3-isopropylmalate dehydratase | 3-Carboxy-2-hydroxy-4-methylpentanoate <-> 2-Isopropylmaleate + H2O | cytosol | 4.2.1.33 | WP_074703467.1 or (WP_074701998.1 and WP_074703369.1) or (WP_074703467.1 and WP_074703631.1) | -
L-threonine deaminase | L-Threonine -> 2-Oxobutanoate + Ammonium | cytosol | 4.3.1.19 | WP_074699237.1 | -
2-aceto-2-hydroxybutanoate synthase | 2-Oxobutanoate + H+ + Pyruvate -> (S)-2-Aceto-2-hydroxybutanoate + CO2 | cytosol | 2.2.1.6 | - | -
Ketol-acid reductoisomerase (2-Acetolactate) | (S)-2-Aceto-2-hydroxybutanoate + H+ + NADPH <-> (R)-2,3-Dihydroxy-3-methylpentanoate + NADP+ | cytosol | 1.1.1.86 | WP_074701972.1 | -
Dihydroxy-acid dehydratase (2,3-dihydroxy-3-methylpentanoate) | (R)-2,3-Dihydroxy-3-methylpentanoate -> (S)-3-Methyl-2-oxopentanoate + H2O | cytosol | 4.2.1.9 | - | -